Transport, Inner Membrane in Corynebacterium humireducens NBRC 106098 = DSM 45392
Subsystem of KBase model GCF_000819445.1, a genome-scale metabolic model of Corynebacterium humireducens NBRC 106098 = DSM 45392. It holds 26 reactions and 23 genes.
The model file names no subsystems; reactions are grouped by the subsystem or pathway that their identifiers have in BiGG, VMH, KEGG or MetaCyc, so a group may be only a fragment of its pathway.

1. D-glucosamine transport via PEP:Pyr PTS (rxn05569_c0)
   Phosphoenolpyruvate [cytosol] + GLUM [extracellular space] ⇌ Pyruvate [cytosol] + D-Glucosamine phosphate [cytosol]
   Genes: B842_RS07860

2. D-fructose transport via PEP:Pyr PTS (rxn05560_c0)
   Phosphoenolpyruvate [cytosol] + D-Fructose [extracellular space] ⇌ Pyruvate [cytosol] + D-fructose-1-phosphate [cytosol]
   Genes: B842_RS07860 and B842_RS07870

3. mannitol transport via PEP:Pyr PTS (rxn05617_c0)
   Phosphoenolpyruvate [cytosol] + D-Mannitol [extracellular space] ⇌ Pyruvate [cytosol] + D-mannitol-1-phosphate [cytosol]
   Genes: B842_RS07860

4. maltose transport via PEP:Pyr PTS (rxn05607_c0)
   Phosphoenolpyruvate [cytosol] + Maltose [extracellular space] ⇌ Pyruvate [cytosol] + maltose-6-phosphate [cytosol]
   Genes: B842_RS07860

5. sucrose transport via PEP:Pyr PTS (rxn05655_c0)
   Phosphoenolpyruvate [cytosol] + Sucrose [extracellular space] ⇌ Pyruvate [cytosol] + 6-Phosphosucrose [cytosol]
   Genes: B842_RS07860

6. Galactitol transport via PEP:Pyr PTS (rxn05567_c0)
   Phosphoenolpyruvate [cytosol] + Dulcose [extracellular space] ⇌ Pyruvate [cytosol] + Galactitol 1-phosphate [cytosol]
   Genes: B842_RS07860

7. N-Acetyl-D-glucosamine transport via PEP:Pyr PTS (rxn05485_c0)
   Phosphoenolpyruvate [cytosol] + N-Acetyl-D-glucosamine [extracellular space] ⇌ Pyruvate [cytosol] + N-Acetyl-D-glucosamine 6-phosphate [cytosol]
   Genes: B842_RS07860 and B842_RS11305

8. arbutin transport via PEP:Pyr PTS (rxn05501_c0)
   Phosphoenolpyruvate [cytosol] + Ursin [extracellular space] ⇌ Pyruvate [cytosol] + Arbutin-6P [cytosol]
   Genes: B842_RS07860 and B842_RS06125

9. D-sorbitol transport via PEP:Pyr PTS (rxn10184_c0)
   Phosphoenolpyruvate [cytosol] + Sorbitol [extracellular space] ⇌ Pyruvate [cytosol] + Sorbitol 6-phosphate [cytosol]
   Genes: B842_RS07860

10. D-mannose transport via PEP:Pyr PTS (rxn05610_c0)
   Phosphoenolpyruvate [cytosol] + D-Mannose [extracellular space] ⇌ Pyruvate [cytosol] + D-mannose-6-phosphate [cytosol]
   Genes: B842_RS07860

11. D-glucose transport via PEP:Pyr PTS (rxn05226_c0)
   D-Glucose [extracellular space] + Phosphoenolpyruvate [cytosol] ⇌ Pyruvate [cytosol] + D-glucose-6-phosphate [cytosol]
   Genes: B842_RS07860

12. trehalose transport via PEP:Pyr PTS (rxn02005_c0)
   Phosphoenolpyruvate [cytosol] + TRHL [extracellular space] ⇌ Pyruvate [cytosol] + Trehalose 6-phosphate [cytosol]
   Genes: B842_RS07860

13. Na+/glutamate symport (rxn05298_c0)
   L-Glutamate [extracellular space] + Na+ [extracellular space] ⇌ L-Glutamate [cytosol] + Na+ [cytosol]
   Genes: B842_RS12850

14. Succintate transport via proton symport (3 H) (rxn10157_c0)
   Succinate [extracellular space] + 3 H+ [extracellular space] ⇌ Succinate [cytosol] + 3 H+ [cytosol]
   Genes: B842_RS06925

15. arginine/ornithine antiporter (rxn10131_c0)
   L-Arginine [extracellular space] + Ornithine [cytosol] ⇌ L-Arginine [cytosol] + Ornithine [extracellular space]
   Genes: B842_RS04370

16. nonpolar-amino-acid-transporting ATPase (rxn05219_c0), EC 3.6.3.22
   H2O [cytosol] + ATP [cytosol] + L-Methionine [extracellular space] → ADP [cytosol] + Phosphate [cytosol] + L-Methionine [cytosol] + H+ [cytosol]
   Genes: B842_RS02345 and B842_RS02335

17. D-methionine transport via ABC system (rxn05183_c0), EC 7.4.2.j
   H2O [cytosol] + ATP [cytosol] + D-Methionine [extracellular space] → ADP [cytosol] + Phosphate [cytosol] + H+ [cytosol] + D-Methionine [cytosol]
   Genes: B842_RS02345 and B842_RS02335

18. L-asparate transport via proton symport (3 H) (rxn10155_c0)
   L-Aspartate [extracellular space] + 3 H+ [extracellular space] ⇌ L-Aspartate [cytosol] + 3 H+ [cytosol]
   Genes: B842_RS06925

19. ATP phosphohydrolase (disaccharide-importing) (rxn05608_c0), EC 3.6.3.18
   H2O [cytosol] + ATP [cytosol] + Amylotriose [extracellular space] → ADP [cytosol] + Phosphate [cytosol] + H+ [cytosol] + Amylotriose [cytosol]
   Genes: B842_RS02710 and B842_RS02700 and B842_RS02715 and B842_RS02705

20. Maltose-ABC transport (rxn05170_c0), EC 3.6.3.18, 3.6.3.19, 3.A.1.1.-
   H2O [cytosol] + ATP [cytosol] + Maltose [extracellular space] → ADP [cytosol] + Phosphate [cytosol] + H+ [cytosol] + Maltose [cytosol]
   Genes: B842_RS02715 or (B842_RS02700 and B842_RS02710 and B842_RS02705)

21. Glycine betaine transport via ABC system (rxn05181_c0), EC 3.A.1.12.-
   H2O [cytosol] + ATP [cytosol] + BET [extracellular space] → ADP [cytosol] + Phosphate [cytosol] + H+ [cytosol] + BET [cytosol]
   Genes: B842_RS11855 or B842_RS11840 or B842_RS11845

22. nonpolar-amino-acid-transporting ATPase (rxn05165_c0), EC 3.6.3.22
   H2O [cytosol] + ATP [cytosol] + L-Proline [extracellular space] → ADP [cytosol] + Phosphate [cytosol] + H+ [cytosol] + L-Proline [cytosol]
   Genes: B842_RS11855 or B842_RS11840

23. monosaccharide-transporting ATPase (rxn05160_c0), EC 3.6.3.17
   H2O [cytosol] + ATP [cytosol] + D-Ribose [extracellular space] → ADP [cytosol] + Phosphate [cytosol] + H+ [cytosol] + D-Ribose [cytosol]
   Genes: B842_RS09850 and B842_RS09845 and B842_RS09860

24. maltohexaose transport via ABC system (rxn10174_c0)
   H2O [cytosol] + ATP [cytosol] + Maltohexaose [extracellular space] → ADP [cytosol] + Phosphate [cytosol] + H+ [cytosol] + Maltohexaose [cytosol]
   Genes: B842_RS02705 or B842_RS02700 or B842_RS02715 or B842_RS02710

25. ATP phosphohydrolase (polar-amino-acid-importing) (rxn05155_c0), EC 3.6.3.21, 7.4.2.1
   H2O [cytosol] + ATP [cytosol] + L-Glutamine [extracellular space] → ADP [cytosol] + Phosphate [cytosol] + L-Glutamine [cytosol] + H+ [cytosol]
   Genes: B842_RS06040 and B842_RS11700

26. thiamine transport via ABC system (rxn05177_c0), EC 7.6.2.p
   H2O [cytosol] + ATP [cytosol] + Thiamin [extracellular space] → ADP [cytosol] + Phosphate [cytosol] + H+ [cytosol] + Thiamin [cytosol]
   Genes: B842_RS04920 and B842_RS04915

Genes: B842_RS07860, B842_RS07870, B842_RS12850, B842_RS06925, B842_RS04370, B842_RS02345, B842_RS02335, B842_RS11305, B842_RS06125, B842_RS02710, B842_RS02700, B842_RS02715, B842_RS02705, B842_RS11855, B842_RS11840, B842_RS11845, B842_RS09850, B842_RS09845, B842_RS09860, B842_RS06040, B842_RS11700, B842_RS04920, B842_RS04915